Pathway: Degradation of flavonoids - Pseudomonas syringae pv. tagetis
KEGG pathway psyi00946
Organism: Pseudomonas syringae pv. tagetis (Prokaryotes > Bacteria > other Gammaproteobacteria > Pseudomonas)
Projected from a reference pathway through KEGG orthologs, so not all of it need apply to this organism.
Class: Metabolism > Biosynthesis of other secondary metabolites

Reactions
- Daidzin => Daidzein. Daidzin + H2O <=> Daidzein + beta-D-Glucose (R13051, EC 3.2.1.21). Catalysed by beta-glucosidase: MME58_09055, MME58_15460, MME58_16145, bglX (MME58_20445).
- Genistin => Genistein. Genistin + H2O <=> Genistein + beta-D-Glucose (R13052, EC 3.2.1.21). Catalysed by beta-glucosidase: MME58_09055, MME58_15460, MME58_16145, bglX.
- Isoquercitrin => Quercetin. Isoquercitrin + H2O <=> Quercetin + beta-D-Glucose (R13065, EC 3.2.1.21). Catalysed by beta-glucosidase: MME58_09055, MME58_15460, MME58_16145, bglX.
- Naringenin 7-O-beta-D-glucoside => Naringenin. Naringenin 7-O-beta-D-glucoside + H2O <=> Naringenin + beta-D-Glucose (R13081, EC 3.2.1.21). Catalysed by beta-glucosidase: MME58_09055, MME58_15460, MME58_16145, bglX.
